Phosphatidylcholine Biosynthesis PC(20:3(5Z,8Z,11Z)/22:2(13Z,16Z)) (SMP0080767, PW081783)

Organism: Bos taurus
Category: Metabolite Pathway / Metabolic
Propagated by homology from SMP0014672

Summary:
Phosphatidylcholines (PC) are a class of phospholipids that incorporate a phosphocholine headgroup into a diacylglycerol backbone. They are the most abundant phospholipid in eukaryotic cell membranes and has both structural and signalling roles. In eukaryotes, there exist two phosphatidylcholine biosynthesis pathways: the Kennedy pathway and the methylation pathway. The Kennedy pathway begins with the direct phosphorylation of free choline into phosphocholine followed by conversion into CDP-choline and subsequently phosphatidylcholine. It is the major synthesis route in animals. The methylation pathway involves the 3 successive methylations of phosphatidylethanolamine to form phosphatidylcholine. The first reaction of the Kennedy pathway involves the cytosol-localized enzyme choline/ethanolamine kinase catalyzing the conversion of choline into phosphocholine. Second, choline-phosphate cytidylyltransferase, localized to the endoplasmic reticulum membrane, catalyzes the conversion of phosphocholine to CDP-choline. Last, choline/ethanolaminephosphotransferase catalyzes phosphatidylcholine biosynthesis from CDP-choline. It requires either magnesium or manganese ions as cofactors. A parallel Kennedy pathway forms phosphatidylethanolamine from ethanolamine - the only difference being a different enzyme, ethanolamine-phosphate cytidylyltransferase, catalyzing the second step. Phosphatidylethanolamine is also synthesized from phosphatidylserine in the mitochondrial membrane by phosphatidylserine decarboxylase. Phosphatidylethanolamine funnels into the methylation pathway in which phosphatidylethanolamine N-methyltransferase (PEMT) then catalyzes three sequential N-methylation steps to convert phosphatidylethanolamine to phosphatidylcholine. PEMT uses S-adenosyl-L-methionine as a methyl donor.

Proteins:
Phosphatidylethanolamine N-methyltransferase (PEMT, Q7YRH6); Phosphatidylserine decarboxylase proenzyme, mitochondrial (PISD, Q58DH2); Ethanolamine-phosphate cytidylyltransferase (PCYT2, Q5EA75); Choline kinase alpha (CHKA, F1MI39); Ethanolaminephosphotransferase 1 (SELENOI, Q17QM4)

Metabolites:
Adenosine diphosphate; Adenosine triphosphate; CDP-Choline; CDP-Ethanolamine; Carbon dioxide; Choline; Cytidine monophosphate; Cytidine triphosphate; DG(20:3(5Z,8Z,11Z)/22:2(13Z,16Z)/0:0); Ethanolamine; Hydrogen Ion; O-Phosphoethanolamine; PC(20:3(5Z,8Z,11Z)/22:2(13Z,16Z)); PE(20:3(5Z,8Z,11Z)/22:2(13Z,16Z)); PE-NMe(20:3(5Z,8Z,11Z)/22:2(13Z,16Z)); PE-NMe2(20:3(5Z,8Z,11Z)/22:2(13Z,16Z)); PS(20:3(5Z,8Z,11Z)/22:2(13Z,16Z)); Phosphorylcholine; Pyrophosphate; S-Adenosylhomocysteine; S-Adenosylmethionine

Reactions:
1. Ethanolamine + Adenosine triphosphate => Adenosine diphosphate + Hydrogen Ion + O-Phosphoethanolamine; enzyme: Choline kinase alpha (CHKA); EC 2.7.1.82
2. Cytidine triphosphate + O-Phosphoethanolamine => CDP-Ethanolamine + Pyrophosphate; enzyme: Ethanolamine-phosphate cytidylyltransferase (PCYT2); EC 2.7.7.14
3. CDP-Ethanolamine + DG(20:3(5Z,8Z,11Z)/22:2(13Z,16Z)/0:0) => Cytidine monophosphate + PE(20:3(5Z,8Z,11Z)/22:2(13Z,16Z)); enzyme: Ethanolaminephosphotransferase 1 (SELENOI)
4. Transport: PE(20:3(5Z,8Z,11Z)/22:2(13Z,16Z)) [Mitochondrial Inner Membrane] => PE(20:3(5Z,8Z,11Z)/22:2(13Z,16Z)) [Mitochondrial membrane]
5. Transport: PE(20:3(5Z,8Z,11Z)/22:2(13Z,16Z)) [Endoplasmic Reticulum Membrane] => PE(20:3(5Z,8Z,11Z)/22:2(13Z,16Z)) [Mitochondrial membrane]
6. PE(20:3(5Z,8Z,11Z)/22:2(13Z,16Z)) + S-Adenosylmethionine => S-Adenosylhomocysteine + PE-NMe(20:3(5Z,8Z,11Z)/22:2(13Z,16Z)); enzyme: Phosphatidylethanolamine N-methyltransferase (PEMT)
7. PE-NMe(20:3(5Z,8Z,11Z)/22:2(13Z,16Z)) + S-Adenosylmethionine => S-Adenosylhomocysteine + PE-NMe2(20:3(5Z,8Z,11Z)/22:2(13Z,16Z)); enzyme: Phosphatidylethanolamine N-methyltransferase (PEMT); EC 2.1.1.71
8. PE-NMe2(20:3(5Z,8Z,11Z)/22:2(13Z,16Z)) + S-Adenosylmethionine => S-Adenosylhomocysteine + PC(20:3(5Z,8Z,11Z)/22:2(13Z,16Z)); enzyme: Phosphatidylethanolamine N-methyltransferase (PEMT); EC 2.1.1.71
9. Transport: PC(20:3(5Z,8Z,11Z)/22:2(13Z,16Z)) [Endoplasmic Reticulum Membrane] => PC(20:3(5Z,8Z,11Z)/22:2(13Z,16Z)) [Mitochondrial membrane]
10. Choline + Adenosine triphosphate => Adenosine diphosphate + Phosphorylcholine; enzyme: Choline kinase alpha (CHKA)
11. Cytidine triphosphate + Phosphorylcholine => CDP-Choline + Pyrophosphate; enzyme: Ethanolamine-phosphate cytidylyltransferase (PCYT2); EC 2.7.7.15
12. DG(20:3(5Z,8Z,11Z)/22:2(13Z,16Z)/0:0) + CDP-Choline => Cytidine monophosphate + Hydrogen Ion + PC(20:3(5Z,8Z,11Z)/22:2(13Z,16Z)); enzyme: Ethanolaminephosphotransferase 1 (SELENOI)
13. PS(20:3(5Z,8Z,11Z)/22:2(13Z,16Z)) => PE(20:3(5Z,8Z,11Z)/22:2(13Z,16Z)) + Carbon dioxide; enzyme: Phosphatidylserine decarboxylase proenzyme, mitochondrial (PISD)

References:
PMID 16305752, PMID 19393038, PMID 6859873